A KEGG organism pathway
Organism: Listeria monocytogenes SLCC5850 (serotype 1/2a) (Prokaryotes > Bacteria > Bacilli > Listeria)
The steps and any description are KEGG's general ones. This genome's genes are matched to them by orthology.

[Reaction sequence 1]
1. Pyruvate => (S)-2-Acetolactate. (S)-2-Acetolactate + CO2 <=> 2 Pyruvate (R00226, EC 2.2.1.6). Catalysed by acetolactate synthase I/II/III large subunit: ilvB (LMOSLCC5850_2046), alsS (LMOSLCC5850_2068); acetolactate synthase I/III small subunit: ilvN (LMOSLCC5850_2047).
2. (S)-2-Acetolactate <=> 3-Hydroxy-3-methyl-2-oxobutanoic acid (R05071, EC 1.1.1.86). Catalysed by ketol-acid reductoisomerase: ilvC (LMOSLCC5850_2048).
3. 3-Hydroxy-3-methyl-2-oxobutanoic acid <=> (R)-2,3-Dihydroxy-3-methylbutanoate. (R)-2,3-Dihydroxy-3-methylbutanoate + NADP+ <=> 3-Hydroxy-3-methyl-2-oxobutanoic acid + NADPH + H+ (R04440, EC 1.1.1.86). Catalysed by ketol-acid reductoisomerase: ilvC.
* Alternative to steps 2-3: (S)-2-Acetolactate => (R)-2,3-Dihydroxy-3-methylbutanoate. (R)-2,3-Dihydroxy-3-methylbutanoate + NADP+ <=> (S)-2-Acetolactate + NADPH + H+ (R04439, EC 1.1.1.86). Catalysed by ketol-acid reductoisomerase: ilvC.
4. (R)-2,3-Dihydroxy-3-methylbutanoate => 3-Methyl-2-oxobutanoic acid. (R)-2,3-Dihydroxy-3-methylbutanoate <=> 3-Methyl-2-oxobutanoic acid + H2O (R04441, EC 4.2.1.9). Catalysed by dihydroxy-acid dehydratase: ilvD (LMOSLCC5850_2045).
5. 3-Methyl-2-oxobutanoic acid => L-Valine. L-Valine + 2-Oxoglutarate <=> 3-Methyl-2-oxobutanoic acid + L-Glutamate (R01214, EC 2.6.1.42). Catalysed by branched-chain amino acid aminotransferase: ilvE (LMOSLCC5850_0984).
6. New starting compound: 2-Oxobutanoate => (S)-2-Aceto-2-hydroxybutanoate. Pyruvate + 2-Oxobutanoate <=> (S)-2-Aceto-2-hydroxybutanoate + CO2 (R08648, EC 2.2.1.6). Catalysed by acetolactate synthase I/II/III large subunit: ilvB, alsS; acetolactate synthase I/III small subunit: ilvN.
7. (S)-2-Aceto-2-hydroxybutanoate <=> (R)-3-Hydroxy-3-methyl-2-oxopentanoate (R05069, EC 1.1.1.86). Catalysed by ketol-acid reductoisomerase: ilvC.
8. (R)-3-Hydroxy-3-methyl-2-oxopentanoate <=> (R)-2,3-Dihydroxy-3-methylpentanoate. (R)-2,3-Dihydroxy-3-methylpentanoate + NADP+ <=> (R)-3-Hydroxy-3-methyl-2-oxopentanoate + NADPH + H+ (R05068, EC 1.1.1.86). Catalysed by ketol-acid reductoisomerase: ilvC.
9. (R)-2,3-Dihydroxy-3-methylpentanoate => (S)-3-Methyl-2-oxopentanoic acid. (R)-2,3-Dihydroxy-3-methylpentanoate <=> (S)-3-Methyl-2-oxopentanoic acid + H2O (R05070, EC 4.2.1.9). Catalysed by dihydroxy-acid dehydratase: ilvD.
10. (S)-3-Methyl-2-oxopentanoic acid => L-Isoleucine. L-Isoleucine + 2-Oxoglutarate <=> (S)-3-Methyl-2-oxopentanoic acid + L-Glutamate (R02199, EC 2.6.1.42). Catalysed by branched-chain amino acid aminotransferase: ilvE.

[Reaction sequence 2]
1. 3-Methyl-2-oxobutanoic acid + Acetyl-CoA => alpha-Isopropylmalate. alpha-Isopropylmalate + CoA <=> Acetyl-CoA + 3-Methyl-2-oxobutanoic acid + H2O (R01213, EC 2.3.3.13). Catalysed by 2-isopropylmalate synthase: leuA (LMOSLCC5850_2049).
2. alpha-Isopropylmalate <=> (2R,3S)-3-Isopropylmalate. alpha-Isopropylmalate <=> 2-Isopropylmaleate + H2O (R03968, EC 4.2.1.33). Catalysed by 3-isopropylmalate/(R)-2-methylmalate dehydratase large subunit: leuC (LMOSLCC5850_2051); 3-isopropylmalate/(R)-2-methylmalate dehydratase small subunit: leuD (LMOSLCC5850_2052). Then: (2R,3S)-3-Isopropylmalate <=> 2-Isopropylmaleate + H2O (R04001, EC 4.2.1.33). Catalysed by 3-isopropylmalate/(R)-2-methylmalate dehydratase large subunit: leuC; 3-isopropylmalate/(R)-2-methylmalate dehydratase small subunit: leuD.
3. (2R,3S)-3-Isopropylmalate => 4-Methyl-2-oxopentanoate. (2R,3S)-3-Isopropylmalate + NAD+ <=> (2S)-2-Isopropyl-3-oxosuccinate + NADH + H+ (R04426, EC 1.1.1.85). Catalysed by 3-isopropylmalate dehydrogenase: leuB (LMOSLCC5850_2050). Then: 4-Methyl-2-oxopentanoate + CO2 <=> (2S)-2-Isopropyl-3-oxosuccinate (R01652). Non-enzymatic.

[Reaction sequence 3 (genes listed for only part of it)]
1. Pyruvate => (R)-2-Methylmalate. Reaction R07399. No gene is listed for this step.
2. (R)-2-Methylmalate => 2-Methylmaleate. (R)-2-Methylmalate <=> 2-Methylmaleate + H2O (R03896, EC 4.2.1.35). Catalysed by 3-isopropylmalate/(R)-2-methylmalate dehydratase large subunit: leuC; 3-isopropylmalate/(R)-2-methylmalate dehydratase small subunit: leuD.
3. 2-Methylmaleate => D-erythro-3-Methylmalate. 2-Methylmaleate + H2O <=> D-erythro-3-Methylmalate (R03898, EC 4.2.1.35). Catalysed by 3-isopropylmalate/(R)-2-methylmalate dehydratase large subunit: leuC; 3-isopropylmalate/(R)-2-methylmalate dehydratase small subunit: leuD.
4. D-erythro-3-Methylmalate => 2-Oxobutanoate. 2-Oxobutanoate + CO2 + NADH + H+ <=> D-erythro-3-Methylmalate + NAD+ (R00994, EC 1.1.1.85). Catalysed by 3-isopropylmalate dehydrogenase: leuB.

[Further reactions]
* L-Threonine => 2-Oxobutanoate. L-Threonine <=> 2-Oxobutanoate + Ammonia (R00996, EC 4.3.1.19). Catalysed by threonine dehydratase: ilvA (LMOSLCC5850_2053).
* L-Leucine <=> 4-Methyl-2-oxopentanoate. L-Leucine + 2-Oxoglutarate <=> 4-Methyl-2-oxopentanoate + L-Glutamate (R01090, EC 2.6.1.42). Catalysed by branched-chain amino acid aminotransferase: ilvE.

The pathway described above: Valine, leucine and isoleucine biosynthesis - Listeria monocytogenes SLCC5850 (serotype 1/2a)
KEGG pathway lmoc00290
Class: Metabolism > Amino acid metabolism

[Modules complete in this genome]
* Valine/isoleucine biosynthesis, pyruvate => valine / 2-oxobutanoate => isoleucine (M00019)
* Isoleucine biosynthesis, threonine => 2-oxobutanoate => isoleucine (M00570)
* Leucine biosynthesis, 2-oxoisovalerate => 2-oxoisocaproate (M00432)
